Riboflavin metabolism - Thermus thermophilus SG0.5JP17-16
KEGG pathway tts00740
Organism: Thermus thermophilus SG0.5JP17-16 (Prokaryotes > Bacteria > Deinococcota > Thermus)
Derived from the reference map by orthology, which does not show that the pathway is active here.
Class: Metabolism > Metabolism of cofactors and vitamins

Riboflavin biosynthesis, plants and bacteria, GTP => riboflavin/FMN/FAD (module M00125, partly present):
1) GTP => 2,5-Diamino-6-(5-phospho-D-ribosylamino)pyrimidin-4(3H)-one. GTP + 4 H2O <=> Formate + 2,5-Diamino-6-(5-phospho-D-ribosylamino)pyrimidin-4(3H)-one + 2 Orthophosphate (R00425, EC 3.5.4.25). Catalysed by 3,4-dihydroxy 2-butanone 4-phosphate synthase / GTP cyclohydrolase II: Ththe16_1073.
2) 2,5-Diamino-6-(5-phospho-D-ribosylamino)pyrimidin-4(3H)-one => 5-Amino-6-(5'-phosphoribosylamino)uracil. 2,5-Diamino-6-(5-phospho-D-ribosylamino)pyrimidin-4(3H)-one + H2O <=> 5-Amino-6-(5'-phosphoribosylamino)uracil + Ammonia (R03459, EC 3.5.4.26). Catalysed by diaminohydroxyphosphoribosylaminopyrimidine deaminase / 5-amino-6-(5-phosphoribosylamino)uracil reductase: Ththe16_1075.
3) 5-Amino-6-(5'-phosphoribosylamino)uracil => 5-Amino-6-(5'-phospho-D-ribitylamino)uracil. 5-Amino-6-(5'-phospho-D-ribitylamino)uracil + NADP+ <=> 5-Amino-6-(5'-phosphoribosylamino)uracil + NADPH + H+ (R03458, EC 1.1.1.193). Catalysed by diaminohydroxyphosphoribosylaminopyrimidine deaminase / 5-amino-6-(5-phosphoribosylamino)uracil reductase: Ththe16_1075.
4) 5-Amino-6-(5'-phospho-D-ribitylamino)uracil => 5-Amino-6-(1-D-ribitylamino)uracil. Reaction R07280. No gene is listed for this step.
5) New starting compound: D-Ribulose 5-phosphate => L-3,4-Dihydroxybutan-2-one 4-phosphate. D-Ribulose 5-phosphate <=> L-3,4-Dihydroxybutan-2-one 4-phosphate + Formate (R07281, EC 4.1.99.12). Catalysed by 3,4-dihydroxy 2-butanone 4-phosphate synthase / GTP cyclohydrolase II: Ththe16_1073.
6) 5-Amino-6-(1-D-ribitylamino)uracil + L-3,4-Dihydroxybutan-2-one 4-phosphate => 6,7-Dimethyl-8-(D-ribityl)lumazine. 5-Amino-6-(1-D-ribitylamino)uracil + L-3,4-Dihydroxybutan-2-one 4-phosphate <=> 6,7-Dimethyl-8-(D-ribityl)lumazine + 2 H2O + Orthophosphate (R04457, EC 2.5.1.78). Catalysed by 6,7-dimethyl-8-ribityllumazine synthase: Ththe16_0041.
7) 6,7-Dimethyl-8-(D-ribityl)lumazine => Riboflavin. 2 6,7-Dimethyl-8-(D-ribityl)lumazine <=> Riboflavin + 5-Amino-6-(1-D-ribitylamino)uracil (R00066, EC 2.5.1.9). Catalysed by riboflavin synthase: Ththe16_1074.
8) Riboflavin => FMN. ATP + Riboflavin <=> ADP + FMN (R00549, EC 2.7.1.26). Catalysed by riboflavin kinase / FMN adenylyltransferase: Ththe16_0526.
9) FMN => FAD. ATP + FMN <=> Diphosphate + FAD (R00161, EC 2.7.7.2). Catalysed by riboflavin kinase / FMN adenylyltransferase: Ththe16_0526.

Further reactions:
- FMN => Reduced FMN. Reduced FMN + NAD+ <=> FMN + NADH + H+ (R05705, EC 1.5.1.36). Catalysed by flavin reductase (NADH): Ththe16_0957.
- Reduced FMN => Dimethylbenzimidazole. Reduced FMN + Oxygen <=> Dimethylbenzimidazole + D-Erythrose 4-phosphate + H2O (R09083, EC 1.13.11.79). Catalysed by 5,6-dimethylbenzimidazole synthase: Ththe16_2310.
- Dimethylallyl phosphate + Reduced FMN => Prenylated FMNH2. Dimethylallyl phosphate + Reduced FMN <=> Prenylated FMNH2 + Orthophosphate (R11225, EC 2.5.1.129). Catalysed by flavin prenyltransferase: Ththe16_1917.
- Riboflavin => Reduced riboflavin. Reduced riboflavin + NAD+ <=> Riboflavin + NADH + H+ (R09750, EC 1.5.1.36). Catalysed by flavin reductase (NADH): Ththe16_0957.
- FAD => FADH2. FADH2 + NAD+ <=> FAD + NADH + H+ (R09748, EC 1.5.1.36). Catalysed by flavin reductase (NADH): Ththe16_0957.
- Dimethylallyl diphosphate => Dimethylallyl phosphate. Dimethylallyl diphosphate + H2O <=> Dimethylallyl phosphate + Orthophosphate (R12896, EC 3.6.1.-). Catalysed by ADP-ribose diphosphatase: Ththe16_0527, Ththe16_0868.
